1,5-anhydrofructose degradation in an organism or community that the file does not name
Subsystem of GCA_001729785.1 (dienerlab/2026_strain_course), a genome-scale metabolic model of an organism or community that the file does not name. It holds 7 reactions and 6 genes.

- D-glucose-6-phosphate ⇌ D-fructose-6-phosphate in the cytosol. D-glucose-6-phosphate aldose-ketose-isomerase (EC 5.3.1.9), encoded by CP017183_1_273 or CP017183_1_3494. KEGG R00771; MetaNetX MNXR106678.
- D-mannose-6-phosphate ⇌ D-fructose-6-phosphate in the cytosol. D-mannose-6-phosphate aldose-ketose-isomerase (EC 5.3.1.8), encoded by CP017183_1_1930 or CP017183_1_2146 or CP017183_1_2793. KEGG R00772; MetaNetX MNXR106679.
- beta-D-Glucose 6-phosphate ⇌ D-fructose-6-phosphate in the cytosol. beta-D-Glucose 6-phosphate ketol-isomerase (EC 5.3.1.9), encoded by CP017183_1_273 or CP017183_1_3494.
- ATP + D-Mannose → H+ + ADP + D-mannose-6-phosphate in the cytosol. ATP:D-mannose 6-phosphotransferase (EC 2.7.1.1, 2.7.1.2), encoded by CP017183_1_3029. KEGG R01326; MetaNetX MNXR95795.
- D-mannose-6-phosphate ⇌ 6-O-phosphonato-beta-D-fructofuranose in the cytosol. D-mannose-6-phosphate aldose-ketose-isomerase (EC 5.3.1.8), encoded by CP017183_1_1930 or CP017183_1_2146 or CP017183_1_2793.
- 6-O-phosphonato-alpha-D-glucopyranose ⇌ 6-O-phosphonato-beta-D-fructofuranose in the cytosol. alpha-D-Glucose 6-phosphate ketol-isomerase (EC 5.3.1.9), encoded by CP017183_1_273 or CP017183_1_3494.
- D-glucose-6-phosphate ⇌ beta-D-Glucose 6-phosphate in the cytosol. alpha-D-Glucose 6-phosphate ketol-isomerase (EC 5.3.1.9), encoded by CP017183_1_273 or CP017183_1_3494.